One subsystem of Lactobacillus sakei strain J54 (Tjmoutinho/Lactobacillus), a genome-scale metabolic model of Latilactobacillus sakei: 4 reactions and 4 genes.
The model file names no subsystems; reactions are grouped by the subsystem or pathway that their identifiers have in BiGG, VMH, KEGG or MetaCyc, so a group may be only a fragment of its pathway.

1. ATP:shikimate 3-phosphotransferase, EC 2.7.1.71
   ATP + Shikimate ⇌ ADP + H+ + 3-phosphoshikimate  (cytosol)
   Genes: 1599__SBML_DOTGSBML_DOT__peg_._945

2. Shikimate:NADP+ 3-oxidoreductase, EC 1.1.1.25, 1.1.1.282
   NADP + Shikimate ⇌ NADPH + H+ + 3-Dehydroshikimate  (cytosol)
   Genes: 1599__SBML_DOTGSBML_DOT__peg_._942

3. Phosphoenolpyruvate:D-erythrose-4-phosphate C-(1-carboxyvinyl)transferase (phosphate hydrolysing, 2-carboxy-2-oxoethyl-forming), EC 2.5.1.54, 4.1.2.15
   H2O + Phosphoenolpyruvate + D-Erythrose4-phosphate → Phosphate + DAHP  (cytosol)
   Genes: 1599__SBML_DOTGSBML_DOT__peg_._943

4. 2-Dehydro-3-deoxy-D-arabino-heptonate 7-phosphate phosphate-lyase (cyclyzing), EC 4.2.3.4
   DAHP → Phosphate + 5-Dehydroquinate  (cytosol)
   Genes: 1599__SBML_DOTGSBML_DOT__peg_._944

Genes: 1599__SBML_DOTGSBML_DOT__peg_._945, 1599__SBML_DOTGSBML_DOT__peg_._944, 1599__SBML_DOTGSBML_DOT__peg_._942, 1599__SBML_DOTGSBML_DOT__peg_._943

Subsystem: Phenylalanine, tyrosine and tryptophan biosynthesis